A KEGG organism pathway
Organism: Dysgonomonas sp. HDW5B (Prokaryotes > Bacteria > Bacteroidota > Dysgonomonas)
The steps and any description are KEGG's general ones. This genome's genes are matched to them by orthology.
Only part of this genome's gene assignments is listed here.

[Reaction sequence 1]
1. Pyruvate => (S)-2-Acetolactate. (S)-2-Acetolactate + CO2 <=> 2 Pyruvate (R00226, EC 2.2.1.6). Catalysed by acetolactate synthase I/II/III large subunit: ilvB (G7051_08295), G7051_14750; acetolactate synthase I/III small subunit: ilvN (G7051_08285).
2. (S)-2-Acetolactate <=> 3-Hydroxy-3-methyl-2-oxobutanoic acid (R05071, EC 1.1.1.86). Catalysed by ketol-acid reductoisomerase: ilvC (G7051_08275).
3. 3-Hydroxy-3-methyl-2-oxobutanoic acid <=> (R)-2,3-Dihydroxy-3-methylbutanoate. (R)-2,3-Dihydroxy-3-methylbutanoate + NADP+ <=> 3-Hydroxy-3-methyl-2-oxobutanoic acid + NADPH + H+ (R04440, EC 1.1.1.86). Catalysed by ketol-acid reductoisomerase: ilvC.
  Alternative to steps 2-3: (S)-2-Acetolactate => (R)-2,3-Dihydroxy-3-methylbutanoate. (R)-2,3-Dihydroxy-3-methylbutanoate + NADP+ <=> (S)-2-Acetolactate + NADPH + H+ (R04439, EC 1.1.1.86). Catalysed by ketol-acid reductoisomerase: ilvC.
4. (R)-2,3-Dihydroxy-3-methylbutanoate => 3-Methyl-2-oxobutanoic acid. (R)-2,3-Dihydroxy-3-methylbutanoate <=> 3-Methyl-2-oxobutanoic acid + H2O (R04441, EC 4.2.1.9). Catalysed by dihydroxy-acid dehydratase: ilvD (G7051_08305).
5. 3-Methyl-2-oxobutanoic acid => L-Valine. L-Valine + 2-Oxoglutarate <=> 3-Methyl-2-oxobutanoic acid + L-Glutamate (R01214, EC 2.6.1.42). Catalysed by branched-chain amino acid aminotransferase: G7051_08405.
6. New starting compound: 2-Oxobutanoate => (S)-2-Aceto-2-hydroxybutanoate. Pyruvate + 2-Oxobutanoate <=> (S)-2-Aceto-2-hydroxybutanoate + CO2 (R08648, EC 2.2.1.6). Catalysed by acetolactate synthase I/II/III large subunit: ilvB, G7051_14750; acetolactate synthase I/III small subunit: ilvN.
7. (S)-2-Aceto-2-hydroxybutanoate <=> (R)-3-Hydroxy-3-methyl-2-oxopentanoate (R05069, EC 1.1.1.86). Catalysed by ketol-acid reductoisomerase: ilvC.
8. (R)-3-Hydroxy-3-methyl-2-oxopentanoate <=> (R)-2,3-Dihydroxy-3-methylpentanoate. (R)-2,3-Dihydroxy-3-methylpentanoate + NADP+ <=> (R)-3-Hydroxy-3-methyl-2-oxopentanoate + NADPH + H+ (R05068, EC 1.1.1.86). Catalysed by ketol-acid reductoisomerase: ilvC.
9. (R)-2,3-Dihydroxy-3-methylpentanoate => (S)-3-Methyl-2-oxopentanoic acid. (R)-2,3-Dihydroxy-3-methylpentanoate <=> (S)-3-Methyl-2-oxopentanoic acid + H2O (R05070, EC 4.2.1.9). Catalysed by dihydroxy-acid dehydratase: ilvD.
10. (S)-3-Methyl-2-oxopentanoic acid => L-Isoleucine. L-Isoleucine + 2-Oxoglutarate <=> (S)-3-Methyl-2-oxopentanoic acid + L-Glutamate (R02199, EC 2.6.1.42). Catalysed by branched-chain amino acid aminotransferase: G7051_08405.

[Reaction sequence 2]
1. Pyruvate => (R)-2-Methylmalate. Acetyl-CoA + Pyruvate + H2O <=> (R)-2-Methylmalate + CoA (R07399, EC 2.3.3.21). Catalysed by (R)-citramalate synthase: G7051_15850.
2. (R)-2-Methylmalate => 2-Methylmaleate. (R)-2-Methylmalate <=> 2-Methylmaleate + H2O (R03896, EC 4.2.1.35). Catalysed by 3-isopropylmalate/(R)-2-methylmalate dehydratase large subunit: leuC (G7051_15860); 3-isopropylmalate/(R)-2-methylmalate dehydratase small subunit: leuD (G7051_15855).
3. 2-Methylmaleate => D-erythro-3-Methylmalate. 2-Methylmaleate + H2O <=> D-erythro-3-Methylmalate (R03898, EC 4.2.1.35). Catalysed by 3-isopropylmalate/(R)-2-methylmalate dehydratase large subunit: leuC; 3-isopropylmalate/(R)-2-methylmalate dehydratase small subunit: leuD.
4. D-erythro-3-Methylmalate => 2-Oxobutanoate. 2-Oxobutanoate + CO2 + NADH + H+ <=> D-erythro-3-Methylmalate + NAD+ (R00994, EC 1.1.1.85). Catalysed by 3-isopropylmalate dehydrogenase: leuB (G7051_15845).

[Reaction sequence 3]
1. 3-Methyl-2-oxobutanoic acid + Acetyl-CoA => alpha-Isopropylmalate. alpha-Isopropylmalate + CoA <=> Acetyl-CoA + 3-Methyl-2-oxobutanoic acid + H2O (R01213, EC 2.3.3.13). Catalysed by 2-isopropylmalate synthase: G7051_15870.
2. alpha-Isopropylmalate <=> (2R,3S)-3-Isopropylmalate. alpha-Isopropylmalate <=> 2-Isopropylmaleate + H2O (R03968, EC 4.2.1.33). Catalysed by 3-isopropylmalate/(R)-2-methylmalate dehydratase large subunit: leuC; 3-isopropylmalate/(R)-2-methylmalate dehydratase small subunit: leuD. Then: (2R,3S)-3-Isopropylmalate <=> 2-Isopropylmaleate + H2O (R04001, EC 4.2.1.33). Catalysed by 3-isopropylmalate/(R)-2-methylmalate dehydratase large subunit: leuC; 3-isopropylmalate/(R)-2-methylmalate dehydratase small subunit: leuD.
3. (2R,3S)-3-Isopropylmalate => 4-Methyl-2-oxopentanoate. (2R,3S)-3-Isopropylmalate + NAD+ <=> (2S)-2-Isopropyl-3-oxosuccinate + NADH + H+ (R04426, EC 1.1.1.85). Catalysed by 3-isopropylmalate dehydrogenase: leuB. Then: 4-Methyl-2-oxopentanoate + CO2 <=> (2S)-2-Isopropyl-3-oxosuccinate (R01652). Non-enzymatic.

[Further reactions]
  L-Threonine => 2-Oxobutanoate. L-Threonine <=> 2-Oxobutanoate + Ammonia (R00996, EC 4.3.1.19). Catalysed by threonine dehydratase: ilvA (G7051_02345).
  L-Leucine <=> 4-Methyl-2-oxopentanoate. L-Leucine + 2-Oxoglutarate <=> 4-Methyl-2-oxopentanoate + L-Glutamate (R01090, EC 2.6.1.42). Catalysed by branched-chain amino acid aminotransferase: G7051_08405.

Name of this pathway: Valine, leucine and isoleucine biosynthesis - Dysgonomonas sp. HDW5B
KEGG pathway dyh00290
Class: Metabolism > Amino acid metabolism

[Modules complete in this genome]
  Valine/isoleucine biosynthesis, pyruvate => valine / 2-oxobutanoate => isoleucine (M00019)
  Isoleucine biosynthesis, pyruvate => 2-oxobutanoate (M00535)
  Isoleucine biosynthesis, threonine => 2-oxobutanoate => isoleucine (M00570)
  Leucine biosynthesis, 2-oxoisovalerate => 2-oxoisocaproate (M00432)
